# Cardiolipin Biosynthesis CL(10:0/18:2(9Z,11Z)/19:0/20:0) (SMP0178760)

Organism: Homo sapiens
Category: Metabolic

## Summary
Cardiolipin (CL) is an important component of the inner mitochondrial membrane where it constitutes about 20% of the total lipid composition. It is essential for the optimal function of numerous enzymes that are involved in mitochondrial energy metabolism (Wikipedia). Cardiolipin biosynthesis occurs mainly in the mitochondria, but there also exists an alternative synthesis route for CDP-diacylglycerol that takes place in the endoplasmic reticulum. This second route may supplement this pathway. All membrane-localized enzymes are coloured dark green in the image. First, dihydroxyacetone phosphate (or glycerone phosphate) from glycolysis is used by the cytosolic enzyme glycerol-3-phosphate dehydrogenase [NAD(+)] to synthesize sn-glycerol 3-phosphate. Second, the mitochondrial outer membrane enzyme glycerol-3-phosphate acyltransferase esterifies an acyl-group to the sn-1 position of sn-glycerol 3-phosphate to form 1-acyl-sn-glycerol 3-phosphate (lysophosphatidic acid or LPA). Third, the enzyme 1-acyl-sn-glycerol-3-phosphate acyltransferase converts LPA into phosphatidic acid (PA or 1,2-diacyl-sn-glycerol 3-phosphate) by esterifying an acyl-group to the sn-2 position of the glycerol backbone. PA is then transferred to the inner mitochondrial membrane to continue cardiolipin synthesis. Fourth, magnesium-dependent phosphatidate cytidylyltransferase catalyzes the conversion of PA into CDP-diacylglycerol. Fifth, CDP-diacylglycerol--glycerol-3-phosphate 3-phosphatidyltransferase synthesizes phosphatidylglycerophosphate (PGP). Sixth, phosphatidylglycerophosphatase and protein-tyrosine phosphatase dephosphorylates PGP to form phosphatidylglycerol (PG). Last, cardiolipin synthase catalyzes the synthesis of cardiolipin by transferring a phosphatidyl group from a second CDP-diacylglycerol to PG. It requires a divalent metal cation cofactor.

## References
PMID 16678169, PMID 21173190, PMID 22409430, PMID 16460752, PMID 24549054, PMID 7772607, PMID 14702039, PMID 17974005